Path2Models BMID000000142701: genome-scale metabolic model of Listeria monocytogenes SLCC2376
Generated automatically from KEGG and MetaCyc with the SuBliMinaL Toolbox for the Path2Models project (PMID 24180668). The file also holds 841 placeholder transport steps without genes, one for each metabolite, which are not listed.

The model has 841 reactions, 1624 metabolites and 570 genes. Metabolites by compartment: intracellular 796, extracellular 795, biomass 33.
The model assigns no subsystems; reactions are grouped by the KEGG pathway of their KEGG reaction, so a group may be only a fragment of its pathway. Arrows are two-way because the pipeline did not curate directions.

Subsystems (reactions, genes):
- Purine metabolism: 74, 55
- Pyrimidine metabolism: 67, 46
- Porphyrin and chlorophyll metabolism: 47, 34
- Fatty acid biosynthesis: 42, 14
- Glycolysis / Gluconeogenesis: 40, 56
- Pyruvate metabolism: 32, 41
- Cysteine and methionine metabolism: 29, 24
- Phenylalanine, tyrosine and tryptophan biosynthesis: 29, 21
- Amino sugar and nucleotide sugar metabolism: 28, 38
- Arginine and proline metabolism: 28, 21
- Alanine, aspartate and glutamate metabolism: 26, 25
- Valine, leucine and isoleucine biosynthesis: 24, 11
- Aminoacyl-tRNA biosynthesis: 24, 25
- Methane metabolism: 21, 39
- Carbon fixation pathways in prokaryotes: 21, 32
- One carbon pool by folate: 21, 12
- Folate biosynthesis: 21, 11
- Fructose and mannose metabolism: 20, 47
- Starch and sucrose metabolism: 20, 18
- Pentose phosphate pathway: 19, 33
- Citrate cycle (TCA cycle): 19, 20
- Glycine, serine and threonine metabolism: 19, 32
- Valine, leucine and isoleucine degradation: 19, 12
- Reactions with no subsystem: 19, 28
- Propanoate metabolism: 19, 23
- Pantothenate and CoA biosynthesis: 19, 19
- Glycerophospholipid metabolism: 19, 17
- Terpenoid backbone biosynthesis: 17, 18
- Lysine biosynthesis: 17, 18
- Nicotinate and nicotinamide metabolism: 17, 13
- Carbon fixation in photosynthetic organisms: 15, 29
- Ubiquinone and other terpenoid-quinone biosynthesis: 13, 10
- Peptidoglycan biosynthesis: 13, 10
- Galactose metabolism: 12, 17
- Butanoate metabolism: 12, 21
- Glyoxylate and dicarboxylate metabolism: 11, 11
- Thiamine metabolism: 11, 11
- Inositol phosphate metabolism: 10, 9
- Histidine metabolism: 10, 11
- Biotin metabolism: 10, 7
- Glycerolipid metabolism: 9, 13
- Vitamin B6 metabolism: 9, 5
- Cyanoamino acid metabolism: 8, 7
- Nitrogen metabolism: 8, 8
- Phenylalanine metabolism: 7, 5
- Selenocompound metabolism: 7, 8
- Pentose and glucuronate interconversions: 6, 9
- Glutathione metabolism: 6, 7
- Taurine and hypotaurine metabolism: 6, 11
- Tyrosine metabolism: 6, 4
- D-Glutamine and D-glutamate metabolism: 6, 8
- Biosynthesis of unsaturated fatty acids: 5, 7
- C5-Branched dibasic acid metabolism: 5, 7
- Riboflavin metabolism: 5, 2
- beta-Alanine metabolism: 4, 6
- D-Alanine metabolism: 4, 5
- Carotenoid biosynthesis: 4, 1
- Fatty acid degradation: 3, 2
- Benzoate degradation: 3, 3
- Tryptophan metabolism: 3, 3
- Glucosinolate biosynthesis: 3, 1
- Styrene degradation: 3, 2
- Xylene degradation: 3, 3
- D-Arginine and D-ornithine metabolism: 3, 1
- Streptomycin biosynthesis: 3, 3
- Butirosin and neomycin biosynthesis: 3, 2
- Synthesis and degradation of ketone bodies: 2, 2
- Lysine degradation: 2, 2
- Sulfur metabolism: 2, 2
- Novobiocin biosynthesis: 2, 3
- Isoquinoline alkaloid biosynthesis: 2, 2
- Tropane, piperidine and pyridine alkaloid biosynthesis: 2, 2
- Dioxin degradation: 2, 2
- Phosphonate and phosphinate metabolism: 2, 2
- Arachidonic acid metabolism: 2, 1
- Chloroalkane and chloroalkene degradation: 2, 1
- Naphthalene degradation: 2, 1
- Aminobenzoate degradation: 2, 2
- Lipoic acid metabolism: 2, 2
- Primary bile acid biosynthesis: 2, 2
- Ether lipid metabolism: 2, 1
- Fatty acid elongation: 1, 1
- Biosynthesis of siderophore group nonribosomal peptides: 1, 1
- Benzoxazinoid biosynthesis: 1, 1
- Tetracycline biosynthesis: 1, 4
- Aflatoxin biosynthesis: 1, 4
- Ascorbate and aldarate metabolism: 1, 2
- Biosynthesis of type II polyketide products: 1, 1
- Zeatin biosynthesis: 1, 1
- Phenylpropanoid biosynthesis: 1, 3
- Biosynthesis of ansamycins: 1, 5

Biomass reaction BIOMASS_REACTION: glycine + L-tyrosine zwitterion + L-aspartate(1-) + L-lysinium(1+) + L-threonine zwitterion + L-isoleucine zwitterion + L-leucine zwitterion + L-valine zwitterion + L-argininium(1+) + L-asparagine zwitterion + glutamate(1-) + L-glutamine zwitterion + L-proline + L-histidine zwitterion + L-alanine zwitterion + L-serine + L-cysteine zwitterion + L-methionine zwitterion + L-phenylalanine + L-tryptophan zwitterion + AMP + GMP(3-) + CMP + UMP(2-) + dAMP + dGMP(2-) + dCMP(2-) + dTMP + glycogen + ATP => ADP + phosphate + biomass